One subsystem of KBase model GCF_001457475.1, a genome-scale metabolic model of Achromobacter xylosoxidans: 18 reactions and 36 genes.
The model file names no subsystems; reactions are grouped by the subsystem or pathway that their identifiers have in BiGG, VMH, KEGG or MetaCyc, so a group may be only a fragment of its pathway.

reaction | equation | compartment | EC | gene rule | PMID
(S)-3-Hydroxyhexadecanoyl-CoA:NAD+ oxidoreductase | NAD + (S)-3-Hydroxyhexadecanoyl-CoA <=> NADH + H+ + 3-Oxopalmitoyl-CoA | cytosol | 1.1.1.211, 1.1.1.35 | AT699_RS16295 and AT699_RS02175 and AT699_RS23245 and AT699_RS21600 and AT699_RS11215 and AT699_RS19440 and AT699_RS21610 | -
myristoyl-CoA:acetylCoA C-myristoyltransferase | Acetyl-CoA + Myristoyl-CoA <=> CoA + 3-Oxopalmitoyl-CoA | cytosol | 2.3.1.155, 2.3.1.16 | AT699_RS20275 and AT699_RS21615 and AT699_RS20310 and AT699_RS23030 and AT699_RS11430 and AT699_RS00575 and AT699_RS16300 and AT699_RS21595 and AT699_RS18410 | -
Hexanoyl-CoA:acetyl-CoA C-acyltransferase | Acetyl-CoA + Hexanoyl-CoA <=> CoA + 3-Oxooctanoyl-CoA | cytosol | 2.3.1.16 | AT699_RS20275 and AT699_RS21615 and AT699_RS20310 and AT699_RS23030 and AT699_RS11430 and AT699_RS00575 and AT699_RS16300 and AT699_RS21595 and AT699_RS18410 | -
(S)-Hydroxyoctanoyl-CoA:NAD+ oxidoreductase | NAD + (S)-Hydroxyoctanoyl-CoA <=> NADH + H+ + 3-Oxooctanoyl-CoA | cytosol | 1.1.1.211, 1.1.1.35 | AT699_RS16295 and AT699_RS02175 and AT699_RS23245 and AT699_RS21600 and AT699_RS11215 and AT699_RS19440 and AT699_RS21610 | -
(S)-Hydroxydecanoyl-CoA hydro-lyase | (S)-Hydroxydecanoyl-CoA <=> H2O + (2E)-Decenoyl-CoA | cytosol | 4.2.1.17, 4.2.1.74 | AT699_RS11280 and AT699_RS18445 and AT699_RS02935 and AT699_RS23625 and AT699_RS23565 and AT699_RS04480 and AT699_RS24055 and AT699_RS08190 and AT699_RS21610 and AT699_RS16295 and AT699_RS20520 and AT699_RS02150 and AT699_RS23630 and AT699_RS21685 and AT699_RS04400 and AT699_RS21600 and AT699_RS13965 and AT699_RS02145 and AT699_RS23705 and AT699_RS23695 and AT699_RS23535 | -
(S)-3-Hydroxydodecanoyl-CoA hydro-lyase | (S)-3-Hydroxydodecanoyl-CoA <=> H2O + (2E)-Dodecenoyl-CoA | cytosol | 4.2.1.17, 4.2.1.74 | AT699_RS11280 and AT699_RS18445 and AT699_RS02935 and AT699_RS23625 and AT699_RS23565 and AT699_RS04480 and AT699_RS24055 and AT699_RS08190 and AT699_RS21610 and AT699_RS16295 and AT699_RS20520 and AT699_RS23630 and AT699_RS02150 and AT699_RS21685 and AT699_RS04400 and AT699_RS21600 and AT699_RS13965 and AT699_RS02145 and AT699_RS23705 and AT699_RS23695 and AT699_RS23535 | -
(S)-3-Hydroxytetradecanoyl-CoA:NAD+ oxidoreductase | NAD + (S)-3-Hydroxytetradecanoyl-CoA <=> NADH + H+ + 3-Oxotetradecanoyl-CoA | cytosol | 1.1.1.211, 1.1.1.35 | AT699_RS16295 and AT699_RS02175 and AT699_RS23245 and AT699_RS21600 and AT699_RS11215 and AT699_RS19440 and AT699_RS21610 | -
Lauroyl-CoA:acetyl-CoA C-acyltransferase | Acetyl-CoA + Lauroyl-CoA <=> CoA + 3-Oxotetradecanoyl-CoA | cytosol | 2.3.1.16 | AT699_RS20275 and AT699_RS21615 and AT699_RS20310 and AT699_RS23030 and AT699_RS11430 and AT699_RS00575 and AT699_RS16300 and AT699_RS21595 and AT699_RS18410 | -
(S)-3-Hydroxyhexadecanoyl-CoA hydro-lyase | (S)-3-Hydroxyhexadecanoyl-CoA <=> H2O + (2E)-Hexadecenoyl-CoA | cytosol | 4.2.1.17, 4.2.1.74 | AT699_RS11280 and AT699_RS18445 and AT699_RS02935 and AT699_RS23625 and AT699_RS23565 and AT699_RS04480 and AT699_RS24055 and AT699_RS08190 and AT699_RS21610 and AT699_RS16295 and AT699_RS20520 and AT699_RS23630 and AT699_RS02150 and AT699_RS21685 and AT699_RS04400 and AT699_RS21600 and AT699_RS13965 and AT699_RS02145 and AT699_RS23705 and AT699_RS23695 and AT699_RS23535 | -
(S)-Hydroxydecanoyl-CoA:NAD+ oxidoreductase | NAD + (S)-Hydroxydecanoyl-CoA <=> NADH + H+ + 3-Oxodecanoyl-CoA | cytosol | 1.1.1.211, 1.1.1.35 | AT699_RS16295 and AT699_RS02175 and AT699_RS23245 and AT699_RS21600 and AT699_RS11215 and AT699_RS19440 and AT699_RS21610 | -
Octanoyl-CoA:acetyl-CoA C-acyltransferase | Acetyl-CoA + Octanoyl-CoA <=> CoA + 3-Oxodecanoyl-CoA | cytosol | 2.3.1.16 | AT699_RS20275 and AT699_RS21615 and AT699_RS20310 and AT699_RS23030 and AT699_RS11430 and AT699_RS00575 and AT699_RS16300 and AT699_RS21595 and AT699_RS18410 | -
(S)-Hydroxyoctanoyl-CoA hydro-lyase | (S)-Hydroxyoctanoyl-CoA <=> H2O + (2E)-Octenoyl-CoA | cytosol | 4.2.1.17, 4.2.1.74 | AT699_RS11280 and AT699_RS18445 and AT699_RS02935 and AT699_RS23625 and AT699_RS23565 and AT699_RS04480 and AT699_RS24055 and AT699_RS08190 and AT699_RS21610 and AT699_RS16295 and AT699_RS20520 and AT699_RS23630 and AT699_RS02150 and AT699_RS21685 and AT699_RS04400 and AT699_RS21600 and AT699_RS13965 and AT699_RS02145 and AT699_RS23705 and AT699_RS23695 and AT699_RS23535 | -
Decanoyl-CoA:acetyl-CoA C-acyltransferase | Acetyl-CoA + Decanoyl-CoA <=> CoA + 3-Oxododecanoyl-CoA | cytosol | 2.3.1.16 | AT699_RS20275 and AT699_RS21615 and AT699_RS20310 and AT699_RS23030 and AT699_RS11430 and AT699_RS00575 and AT699_RS16300 and AT699_RS21595 and AT699_RS18410 | -
(S)-3-Hydroxydodecanoyl-CoA:NAD+ oxidoreductase | NAD + (S)-3-Hydroxydodecanoyl-CoA <=> NADH + H+ + 3-Oxododecanoyl-CoA | cytosol | 1.1.1.211, 1.1.1.35 | AT699_RS16295 and AT699_RS02175 and AT699_RS23245 and AT699_RS21600 and AT699_RS11215 and AT699_RS19440 and AT699_RS21610 | -
(S)-Hydroxyhexanoyl-CoA:NAD+ oxidoreductase | NAD + (S)-Hydroxyhexanoyl-CoA <=> NADH + H+ + 3-Oxohexanoyl-CoA | cytosol | 1.1.1.211, 1.1.1.35 | AT699_RS16295 and AT699_RS02175 and AT699_RS23245 and AT699_RS21600 and AT699_RS11215 and AT699_RS19440 and AT699_RS21610 | -
butanoyl-CoA:acetyl-CoA C-butanoyltransferase | Acetyl-CoA + Butyryl-CoA <=> CoA + 3-Oxohexanoyl-CoA | cytosol | 2.3.1.16, 2.3.1.9 | (AT699_RS20275 and AT699_RS21615 and AT699_RS20310 and AT699_RS23030 and AT699_RS11430 and AT699_RS00575 and AT699_RS16300 and AT699_RS21595 and AT699_RS18410) or (AT699_RS19375 and AT699_RS21615 and AT699_RS20310 and AT699_RS23030 and AT699_RS23770 and AT699_RS16300 and AT699_RS21595 and AT699_RS18410) | -
(S)-3-Hydroxytetradecanoyl-CoA hydro-lyase | (S)-3-Hydroxytetradecanoyl-CoA <=> H2O + (2E)-Tetradecenoyl-CoA | cytosol | 4.2.1.17, 4.2.1.74 | AT699_RS11280 and AT699_RS18445 and AT699_RS02935 and AT699_RS23625 and AT699_RS23565 and AT699_RS04480 and AT699_RS24055 and AT699_RS08190 and AT699_RS21610 and AT699_RS16295 and AT699_RS20520 and AT699_RS02150 and AT699_RS23630 and AT699_RS21685 and AT699_RS04400 and AT699_RS21600 and AT699_RS13965 and AT699_RS02145 and AT699_RS23705 and AT699_RS23695 and AT699_RS23535 | -
(S)-Hydroxyhexanoyl-CoA hydro-lyase | (S)-Hydroxyhexanoyl-CoA => H2O + (2E)-Hexenoyl-CoA | cytosol | 4.2.1.-, 4.2.1.17, 4.2.1.74 | - | -

Subsystem: Fatty acid elongation